SRR9274617.asm1 (Gibbons-Lab/2021_microbiome_course_data): Histidine metabolism
Organism: an organism or community that the file does not name
14 reactions and 11 genes.
The model file names no subsystems; reactions are grouped by the subsystem or pathway that their identifiers have in BiGG, VMH, KEGG or MetaCyc, so a group may be only a fragment of its pathway.

reaction | equation | compartment | EC | gene rule | PMID
ALLTAHr: Allantoate amidinohydrolase  reversible | Allantoate + H2O ⇌ (-)-Ureidoglycolate + Urea | cytosol | 3.5.3.4 | - | -
PRPPS: Phosphoribosylpyrophosphate synthetase | ATP + Alpha-D-Ribose 5-phosphate ⇌ AMP + H+ + 5-Phospho-alpha-D-ribose 1-diphosphate | cytosol | 2.7.6.1 | k141_14_84 or k141_28_107 | -
ATPPRT: ATP phosphoribosyltransferase | ATP + 5-Phospho-alpha-D-ribose 1-diphosphate → Diphosphate + 1-(5-Phosphoribosyl)-ATP | cytosol | 2.4.2.17 | k141_37_200 | -
PRATPP: Phosphoribosyl-ATP pyrophosphatase | H2O + 1-(5-Phosphoribosyl)-ATP → H+ + Diphosphate + 1-(5-Phosphoribosyl)-AMP | cytosol | 3.6.1.31 | k141_37_193 or k141_37_199 or k141_43_178 | -
PRAMPC: Phosphoribosyl-AMP cyclohydrolase | H2O + 1-(5-Phosphoribosyl)-AMP → 1-(5-Phosphoribosyl)-5-[(5-phosphoribosylamino)methylideneamino]imidazole-4-carboxamide | cytosol | 3.5.4.19 | k141_37_193 or k141_43_178 | -
PRMICI: 1-(5-phosphoribosyl)-5-[(5-phosphoribosylamino)methylideneamino)imidazole-4-carboxamide isomerase | 1-(5-Phosphoribosyl)-5-[(5-phosphoribosylamino)methylideneamino]imidazole-4-carboxamide ⇌ 5-[(5-phospho-1-deoxyribulos-1-ylamino)methylideneamino]-1-(5-phosphoribosyl)imidazole-4-carboxamide | cytosol | 5.3.1.16 | k141_37_192 or k141_43_173 | -
IG3PS: Imidazole-glycerol-3-phosphate synthase | L-Glutamine + 5-[(5-phospho-1-deoxyribulos-1-ylamino)methylideneamino]-1-(5-phosphoribosyl)imidazole-4-carboxamide → 5-Amino-1-(5-Phospho-D-ribosyl)imidazole-4-carboxamide + D-erythro-1-(Imidazol-4-yl)glycerol 3-phosphate + L-Glutamate + H+ | cytosol | 2.4.2.-, 4.1.3.- | k141_37_192 or (k141_37_192 and k141_43_174) | -
IGPDH: Imidazoleglycerol-phosphate dehydratase | D-erythro-1-(Imidazol-4-yl)glycerol 3-phosphate → H2O + 3-(Imidazol-4-yl)-2-oxopropyl phosphate | cytosol | 4.2.1.19 | k141_43_176 | -
HSTPT: Histidinol-phosphate transaminase | L-Glutamate + 3-(Imidazol-4-yl)-2-oxopropyl phosphate → 2-Oxoglutarate + L-Histidinol phosphate | cytosol | 2.6.1.9 | k141_43_177 | -
HISTP: Histidinol-phosphatase | H2O + L-Histidinol phosphate → L-Histidinol + Phosphate | cytosol | 3.1.3.15 | k141_43_176 | -
HDH: Histidinol dehydrogenase, cytosol | H2O + L-Histidinol + 2 NAD+ → 3 H+ + L-Histidine + 2 NADH | cytosol | 1.1.1.23 | k141_43_178 | -
HISTD: Histidinol dehydrogenase | H2O + L-Histidinol + 2 NAD+ → 3 H+ + L-Histidine + 2 NADH | cytosol | 1.1.1.23 | k141_43_178 | -
HISTDa: Histidinol dehydrogenase step (Histidinal forming) | L-Histidinol + NAD+ ⇌ H+ + L-histidinal + NADH | cytosol | - | k141_43_178 | -
HISTDb: Histidinol dehydrogenase (histidine forming) | H2O + L-histidinal + NAD+ → 2 H+ + L-Histidine + NADH | cytosol | - | k141_43_178 | -

Genes: k141_37_200, k141_43_178, k141_43_176, k141_43_177, k141_37_192, k141_43_174, k141_37_193, k141_37_199, k141_43_173, k141_14_84, k141_28_107